Biotin metabolism in Rhodococcus erythropolis SK121
Subsystem of AGORA2 Rhodococcus erythropolis SK121, a genome-scale metabolic model of Rhodococcus erythropolis SK121, version 2.01. It holds 7 reactions and 5 genes.

- L-alanine + proton + Pimeloyl-CoA ⇌ 8-Amino-7-oxononanoate + Carbon dioxide + Coenzyme A in the cytosol. 8-amino-7-oxononanoate synthase (EC 2.3.1.47), no gene assigned. MetaNetX MNXR733.
- 8-Amino-7-oxononanoate + S-Adenosyl-L-methionine ⇌ S-Adenosyl-4-methylthio-2-oxobutanoate + 7,8-Diaminononanoate in the cytosol. adenosylmethionine-8-amino-7-oxononanoate transaminase (EC 2.6.1.62), encoded by 596309.3.1974.peg. MetaNetX MNXR700.
- ATP + Carbon dioxide + 7,8-Diaminononanoate → ADP + Dethiobiotin + 3 proton + hydrogenphosphate in the cytosol. dethiobiotin synthase (EC 6.3.3.3), encoded by 596309.3.1972.peg. MetaNetX MNXR1455.
- S-Adenosyl-L-methionine + Dethiobiotin + Sulfur → Biotin + 5-Deoxyadenosine + proton + L-methionine in the cytosol. Biotin synthase (EC 2.8.1.6), encoded by 596309.3.1956.peg. MetaNetX MNXR81823.
- d-biotin d-sulfoxide + proton + Nicotinamide adenine dinucleotide - reduced → Biotin + Water + Nicotinamide adenine dinucleotide in the cytosol. Biotin sulfoxide reductase (EC 1.-.-.-), encoded by RHOER0001_RS13970. MetaNetX MNXR26767.
- d-biotin d-sulfoxide + proton + Nicotinamide adenine dinucleotide phosphate - reduced → Biotin + Water + Nicotinamide adenine dinucleotide phosphate in the cytosol. Biotin sulfoxide reductase (EC 1.-.-.-), encoded by RHOER0001_RS13970. MetaNetX MNXR26768.
- Holocarboxylase (biotin covalent bound to Lys residue of apoC) + ATP + Bicarbonate → ADP + Carboxybiotin-carboxyl-carrier protein + proton + hydrogenphosphate in the cytosol. biotin-carboxyl-carrier-protein:carbon-dioxide ligase (ADP-forming), encoded by RHOER0001_RS05220 and unknown genes and RHOER0001_RS05220.